# 2-Oxocarboxylic acid metabolism - Bombus huntii (Hunt bumble bee)
KEGG pathway bhun01210
Organism: Bombus huntii (Hunt bumble bee) (Eukaryotes > Animals > Insects > Hymenoptera)
Derived from the reference map by orthology, which does not show that the pathway is active here.
Class: Pathway map

[Citrate cycle, first carbon oxidation, oxaloacetate => 2-oxoglutarate (module M00010, complete in this genome)]
1) Oxaloacetate + Acetyl-CoA => Citrate. Citrate + CoA <=> Acetyl-CoA + H2O + Oxaloacetate (R00351, EC 2.3.3.1). Catalysed by citrate synthase: 126870842, 126870843, 126878198.
2) Citrate => Isocitrate. Citrate <=> cis-Aconitate + H2O (R01325, EC 4.2.1.3). Catalysed by aconitate hydratase: 126870036, 126873057. Then: Isocitrate <=> cis-Aconitate + H2O (R01900, EC 4.2.1.3). Catalysed by aconitate hydratase: 126870036, 126873057. Alternatively: Citrate <=> Isocitrate (R01324, EC 4.2.1.3). Catalysed by aconitate hydratase: 126870036, 126873057.
3) Isocitrate => 2-Oxoglutarate. Isocitrate + NADP+ <=> Oxalosuccinate + NADPH + H+ (R01899, EC 1.1.1.42). Catalysed by isocitrate dehydrogenase: Idh (126863637). Then: Oxalosuccinate <=> 2-Oxoglutarate + CO2 (R00268, EC 1.1.1.42). Catalysed by isocitrate dehydrogenase: Idh. Alternatively: Isocitrate + NADP+ <=> 2-Oxoglutarate + CO2 + NADPH + H+ (R00267, EC 1.1.1.42). Catalysed by isocitrate dehydrogenase: Idh. Alternatively: Isocitrate + NAD+ <=> 2-Oxoglutarate + CO2 + NADH + H+ (R00709, EC 1.1.1.41). Catalysed by isocitrate dehydrogenase (NAD+): Idh3b (126869441), Idh3g (126870879), Idh3a (126878287).

[Further reactions]
3-Methyl-2-oxobutanoic acid <=> L-Valine. L-Valine + 2-Oxoglutarate <=> 3-Methyl-2-oxobutanoic acid + L-Glutamate (R01214, EC 2.6.1.42). Catalysed by branched-chain amino acid aminotransferase: Bcat (126878340).
(S)-3-Methyl-2-oxopentanoic acid <=> L-Isoleucine. L-Isoleucine + 2-Oxoglutarate <=> (S)-3-Methyl-2-oxopentanoic acid + L-Glutamate (R02199, EC 2.6.1.42). Catalysed by branched-chain amino acid aminotransferase: Bcat.
N-Acetylornithine => L-Ornithine. N-Acetylornithine + H2O <=> Acetate + L-Ornithine (R00669, EC 3.5.1.14). Catalysed by aminoacylase: 126874191.
2-Oxoglutarate <=> L-Glutamate. L-Alanine + 2-Oxoglutarate <=> Pyruvate + L-Glutamate (R00258, EC 2.6.1.2). Catalysed by alanine transaminase: 126874613.
Links 2-Oxoglutarate + L-Phenylalanine and L-Glutamate + Phenylpyruvate. L-Phenylalanine + 2-Oxoglutarate <=> Phenylpyruvate + L-Glutamate (R00694, EC 2.6.1.1). Catalysed by aspartate aminotransferase, cytoplasmic: Got1 (126870074); aspartate aminotransferase, mitochondrial: Got2 (126864486).
Links 2-Oxoglutarate + L-Tyrosine and L-Glutamate + 3-(4-Hydroxyphenyl)pyruvate. L-Tyrosine + 2-Oxoglutarate <=> 3-(4-Hydroxyphenyl)pyruvate + L-Glutamate (R00734, EC 2.6.1.1). Catalysed by aspartate aminotransferase, cytoplasmic: Got1; aspartate aminotransferase, mitochondrial: Got2.
2-Oxoglutarate => Succinyl-CoA. 2-Oxoglutarate + CoA + NAD+ <=> Succinyl-CoA + CO2 + NADH + H+ (R08549, EC 1.2.1.105). Catalysed by 2-oxoglutarate dehydrogenase E1 component: 126865890, Nc73EF (126866621); dihydrolipoyl dehydrogenase: 126871134; 2-oxoglutarate dehydrogenase E2 component (dihydrolipoamide succinyltransferase): 126871934.
2-Oxoadipate => Glutaryl-CoA. 2-Oxoadipate + CoA + NAD+ <=> Glutaryl-CoA + CO2 + NADH + H+ (R01933, EC 1.2.1.-). Catalysed by dihydrolipoyl dehydrogenase: 126871134; 2-oxoglutarate dehydrogenase E2 component (dihydrolipoamide succinyltransferase): 126871934; 2-oxoadipate dehydrogenase E1 component: 126867031.
2-Oxoadipate <=> L-2-Aminoadipate. L-2-Aminoadipate + 2-Oxoglutarate <=> 2-Oxoadipate + L-Glutamate (R01939, EC 2.6.1.39). Catalysed by kynurenine/2-aminoadipate aminotransferase: 126869707, 126871858.
Pyruvate => Acetyl-CoA. Pyruvate + CoA + NAD+ <=> Acetyl-CoA + CO2 + NADH + H+ (R00209, EC 1.2.1.104). Catalysed by pyruvate dehydrogenase E1 component subunit alpha: 126866262, 126870953; pyruvate dehydrogenase E1 component subunit beta: Pdhb (126868941); dihydrolipoyl dehydrogenase: 126871134; pyruvate dehydrogenase E2 component (dihydrolipoyllysine-residue acetyltransferase): muc (126863928), 126873031.
3-Methyl-2-oxobutanoic acid => 2-Methylpropanoyl-CoA. 3-Methyl-2-oxobutanoic acid + CoA + NAD+ <=> 2-Methylpropanoyl-CoA + CO2 + NADH + H+ (R01210, EC 1.2.1.25). Catalysed by 2-oxoisovalerate dehydrogenase E1 component subunit alpha: BckdhA (126871933); 2-oxoisovalerate dehydrogenase E1 component subunit beta: BckdhB (126867896); dihydrolipoyl dehydrogenase: 126871134; 2-oxoisovalerate dehydrogenase E2 component (dihydrolipoyl transacylase): Dbct (126863947).
2-Oxobutanoate <=> (S)-2-Aminobutanoate. (S)-2-Aminobutanoate + 2-Oxoglutarate <=> 2-Oxobutanoate + L-Glutamate (R10991, EC 2.6.1.42). Catalysed by branched-chain amino acid aminotransferase: Bcat.
2-Oxobutanoate <=> (S)-2-Aminobutanoate. L-Alanine + 2-Oxobutanoate <=> Pyruvate + (S)-2-Aminobutanoate (R10992, EC 2.6.1.44). Catalysed by alanine-glyoxylate transaminase / (R)-3-amino-2-methylpropionate-pyruvate transaminase: 126863873.
(S)-3-Methyl-2-oxopentanoic acid => (S)-2-Methylbutanoyl-CoA. (S)-3-Methyl-2-oxopentanoic acid + CoA + NAD+ <=> (S)-2-Methylbutanoyl-CoA + CO2 + NADH + H+ (R03171, EC 1.2.1.25). Catalysed by 2-oxoisovalerate dehydrogenase E1 component subunit alpha: BckdhA; 2-oxoisovalerate dehydrogenase E1 component subunit beta: BckdhB; dihydrolipoyl dehydrogenase: 126871134; 2-oxoisovalerate dehydrogenase E2 component (dihydrolipoyl transacylase): Dbct.
Oxaloacetate <=> L-Aspartate. L-Aspartate + 2-Oxoglutarate <=> Oxaloacetate + L-Glutamate (R00355, EC 2.6.1.1). Catalysed by aspartate aminotransferase, cytoplasmic: Got1; aspartate aminotransferase, mitochondrial: Got2.
4-Methyl-2-oxopentanoate <=> L-Leucine. L-Leucine + 2-Oxoglutarate <=> 4-Methyl-2-oxopentanoate + L-Glutamate (R01090, EC 2.6.1.42). Catalysed by branched-chain amino acid aminotransferase: Bcat.
4-Methyl-2-oxopentanoate => 3-Methylbutanoyl-CoA. 4-Methyl-2-oxopentanoate + CoA + NAD+ <=> 3-Methylbutanoyl-CoA + CO2 + NADH + H+ (R01651, EC 1.2.1.25). Catalysed by 2-oxoisovalerate dehydrogenase E1 component subunit alpha: BckdhA; 2-oxoisovalerate dehydrogenase E1 component subunit beta: BckdhB; dihydrolipoyl dehydrogenase: 126871134; 2-oxoisovalerate dehydrogenase E2 component (dihydrolipoyl transacylase): Dbct.
L-Alanine <=> Pyruvate. L-Alanine + Glyoxylate <=> Pyruvate + Glycine (R00369, EC 2.6.1.44). Catalysed by alanine-glyoxylate transaminase / (R)-3-amino-2-methylpropionate-pyruvate transaminase: 126863873; alanine-glyoxylate transaminase / serine-glyoxylate transaminase / serine-pyruvate transaminase: Agxt (126875860).
Links 2-Oxo-5-methylthiopentanoic acid and Homomethionine. 2-Oxo-5-methylthiopentanoic acid + L-Amino acid <=> Homomethionine + 2-Oxo acid (R08622, EC 2.6.1.-). Catalysed by branched-chain amino acid aminotransferase: Bcat.
Links 2-Oxo-6-methylthiohexanoic acid and Dihomomethionine. 2-Oxo-6-methylthiohexanoic acid + L-Amino acid <=> Dihomomethionine + 2-Oxo acid (R08626, EC 2.6.1.-). Catalysed by branched-chain amino acid aminotransferase: Bcat.

[Modules complete in this genome]
Citrate cycle, first carbon oxidation, oxaloacetate => 2-oxoglutarate (M00010)
Citrate cycle, second carbon oxidation, 2-oxoglutarate => oxaloacetate (M00011)
Pyruvate oxidation, pyruvate => acetyl-CoA (M00307)
